A KEGG organism pathway
Organism: Thermoanaerobacter sp. RKWS2 (Prokaryotes > Bacteria > Clostridia > Thermoanaerobacter)
Projected from a reference pathway through KEGG orthologs, so not all of it need apply to this organism.
Only part of this genome's gene assignments is listed here.

Reaction sequence 1 (genes listed for only part of it):
1) Ammonia => L-Glutamine. ATP + L-Glutamate + Ammonia <=> ADP + Orthophosphate + L-Glutamine (R00253, EC 6.3.1.2). Catalysed by glutamine synthetase: OEI98_000713.
2) L-Glutamine => Carbamoyl phosphate. 2 ATP + L-Glutamine + HCO3- + H2O <=> 2 ADP + Orthophosphate + L-Glutamate + Carbamoyl phosphate (R00575, EC 6.3.5.5). Catalysed by carbamoyl-phosphate synthase large subunit: carB (OEI98_002730).
3) Carbamoyl phosphate => L-Citrulline. Carbamoyl phosphate + L-Ornithine <=> Orthophosphate + L-Citrulline (R01398, EC 2.1.3.3). Catalysed by ornithine carbamoyltransferase: argF (OEI98_000597).
4) L-Citrulline => N-(L-Arginino)succinate. Reaction R01954.
5) N-(L-Arginino)succinate => L-Arginine. N-(L-Arginino)succinate <=> Fumarate + L-Arginine (R01086, EC 4.3.2.1). Catalysed by argininosuccinate lyase: argH (OEI98_002728).
6) L-Arginine => CO2 + Ammonia. Reaction R13308.

Further reactions:
- N-Acetyl-L-glutamate => N-Acetyl-L-glutamate 5-phosphate. ATP + N-Acetyl-L-glutamate <=> ADP + N-Acetyl-L-glutamate 5-phosphate (R02649, EC 2.7.2.8). Catalysed by acetylglutamate kinase: argB (OEI98_002733).
- N-Acetyl-L-glutamate 5-phosphate => N-Acetyl-L-glutamate 5-semialdehyde. N-Acetyl-L-glutamate 5-semialdehyde + Orthophosphate + NADP+ <=> N-Acetyl-L-glutamate 5-phosphate + NADPH + H+ (R03443, EC 1.2.1.38). Catalysed by N-acetyl-gamma-glutamyl-phosphate reductase: argC (OEI98_002735).
- L-Arginine <=> L-Citrulline. L-Arginine + H2O <=> L-Citrulline + Ammonia (R00552, EC 3.5.3.6). Catalysed by arginine deiminase: arcA (OEI98_000119).
- L-Glutamine => Ammonia. L-Glutamine + H2O <=> L-Glutamate + Ammonia (R00256, EC 3.5.1.2, 6.3.5.5). Catalysed by carbamoyl-phosphate synthase large subunit: carB; phosphoribosylformylglycinamidine synthase subunit PurQ / glutaminase: purQ (OEI98_000665).

Name of this pathway: Arginine biosynthesis - Thermoanaerobacter sp. RKWS2
KEGG pathway thez00220
Class: Metabolism > Amino acid metabolism
